# Cardiolipin Biosynthesis CL(16:1(9Z)/19:1(9Z)/16:1(9Z)/19:1(9Z)) (SMP0670575)

Organism: Escherichia coli (strain MS 21-1)
Category: Metabolite Pathway / Metabolic
Propagated by homology from SMP0631035

## Description
Phospholipids are membrane components in E. coli. The major phospholipids of E. coli are phosphatidylethanolamine, phosphatidylglycerol, and cardiolipin. All phospholipids contain sn-glycerol-3-phosphate esterified with fatty acids at the sn-1 and sn-2 positions. The reaction starts from a glycerone phosphate (dihydroxyacetone phosphate) produced in glycolysis. The glycerone phosphate is transformed into an sn-glycerol 3-phosphate (glycerol 3 phosphate) by NADPH-driven glycerol-3-phosphate dehydrogenase. sn-Glycerol 3-phosphate is transformed to a 1-acyl-sn-glycerol 3-phosphate (lysophosphatidic acid). This can be achieved by an sn-glycerol-3-phosphate acyltransferase that interacts either with a long-chain acyl-CoA or with an acyl-[acp]. The 1-acyl-sn-glycerol 3-phosphate is transformed into a 1,2-diacyl-sn-glycerol 3-phosphate (phosphatidic acid) through a 1-acylglycerol-3-phosphate O-acyltransferase. This compound is then converted into a CPD-diacylglycerol through a CTP phosphatidate cytididyltransferase. CPD-diacylglycerol can be transformed either into an L-1-phosphatidylserine or an L-1-phosphatidylglycerol-phosphate through a phosphatidylserine synthase or a phosphatidylglycerophosphate synthase, respectively. The L-1-phosphatidylserine transforms into L-1-phosphatidylethanolamine through a phosphatidylserine decarboxylase. On the other hand, L-1-phosphatidylglycerol-phosphate gets transformed into an L-1-phosphatidyl-glycerol through a phosphatidylglycerophosphatase. These 2 products combine to produce a cardiolipin and an ethanolamine. The L-1 phosphatidyl-glycerol can also interact with cardiolipin synthase resulting in a glycerol and a cardiolipin.